Deoxyribose and Deoxynucleoside Catabolism in Streptococcus thermophilus CNRZ1066
Subsystem of Streptococcus thermophilus CNRZ1066 SEED model (ModelSEED/ProjectNotebooks), a genome-scale metabolic model of Streptococcus thermophilus CNRZ1066. It holds 6 reactions and 9 genes.

- Phosphate + H+ + Deoxyadenosine <-> Adenine + deoxyribose-1-phosphate in the cytosol. Deoxyadenosine:orthophosphate ribosyltransferase (EC 2.4.2.1), encoded by (peg.768) or (peg.771).
- deoxyribose-1-phosphate <-> deoxyribose-5-phosphate in the cytosol. 2-Deoxy-D-ribose 1-phosphate 1,5-phosphomutase (EC 5.4.2.7), encoded by peg.773.
- deoxyribose-5-phosphate <-> Acetaldehyde + Glyceraldehyde3-phosphate in the cytosol. 2-Deoxy-D-ribose-5-phosphate acetaldehyde-lyase (EC 4.1.2.4), encoded by peg.1206 and peg.1343.
- Phosphate + H+ + Deoxyguanosine <-> Guanine + deoxyribose-1-phosphate in the cytosol. Deoxyguanosine:orthophosphate ribosyltransferase (EC 2.4.2.1), encoded by (peg.768) or (peg.771).
- Phosphate + H+ + Deoxyuridine <-> Uracil + deoxyribose-1-phosphate in the cytosol. deoxyuridine:orthophosphate 2-deoxy-D-ribosyltransferase (EC 2.4.2.1), encoded by (peg.1202 and peg.1203 and peg.1204 and peg.1205) or (peg.768) or (peg.771).
- Ribose 1-phosphate <-> ribose-5-phosphate in the cytosol. D-Ribose 1,5-phosphomutase (EC 5.4.2.2), encoded by peg.773.